One subsystem of Lactobacillus silagei JCM 19001 (Tjmoutinho/Lactobacillus), a genome-scale metabolic model of Secundilactobacillus silagei JCM 19001: 11 reactions and 19 genes.
The model file names no subsystems; reactions are grouped by the subsystem or pathway that their identifiers have in BiGG, VMH, KEGG or MetaCyc, so a group may be only a fragment of its pathway.

reaction | equation | compartment | EC | gene rule | PMID
2,3-Dihydroxy-3-methylbutanoate hydro-lyase | 2,3-Dihydroxy-isovalerate -> H2O + 3-Methyl-2-oxobutanoate | cytosol | 4.2.1.9 | 1302250_._3_._peg_._1119 | -
5,10-Methylenetetrahydrofolate:3-methyl-2-oxobutanoate hydroxymethyltransferase | H2O + 3-Methyl-2-oxobutanoate + 5-10-Methylenetetrahydrofolate <-> Tetrahydrofolate + 2-Dehydropantoate | cytosol | 2.1.2.11 | 1302250_._3_._peg_._1053 or 1302250_._3_._peg_._1054 | -
(R)-Pantoate:NADP+ 2-oxidoreductase | NADP + Pantoate <-> NADPH + H+ + 2-Dehydropantoate | cytosol | 1.1.1.169 | (1302250_._3_._peg_._2153 or 1302250_._3_._peg_._2154 or 1302250_._3_._peg_._2155 or 1302250_._3_._peg_._2423 or 1302250_._3_._peg_._2559 or 1302250_._3_._peg_._2560 or 1302250_._3_._peg_._2561 or 1302250_._3_._peg_._2983 or 1302250_._3_._peg_._2984 or 1302250_._3_._peg_._2985) or (1302250_._3_._peg_._2153 or 1302250_._3_._peg_._2154 or 1302250_._3_._peg_._2155 or 1302250_._3_._peg_._2423 or 1302250_._3_._peg_._2559 or 1302250_._3_._peg_._2560 or 1302250_._3_._peg_._2561 or 1302250_._3_._peg_._2983 or 1302250_._3_._peg_._2984 or 1302250_._3_._peg_._2985) | -
ATP:pantothenate 4'-phosphotransferase | ATP + PAN <-> ADP + H+ + 4-phosphopantothenate | cytosol | 2.7.1.33 | 1302250_._3_._peg_._257 or 1302250_._3_._peg_._257 | -
(R)-4'-Phosphopantothenate:L-cysteine ligase | CTP + L-Cysteine + 4-phosphopantothenate -> PPi + CMP + 2 H+ + (R)-4'-Phosphopantothenoyl-L-cysteine | cytosol | 6.3.2.5 | 1302250_._3_._peg_._1820 or 1302250_._3_._peg_._3277 or 1302250_._3_._peg_._3278 | -
ATP:pantothenate 4'-phosphotransferase | ATP + N-Pantothenoylcysteine <-> ADP + H+ + (R)-4'-Phosphopantothenoyl-L-cysteine | cytosol | 2.7.1.33 | 1302250_._3_._peg_._257 | -
N-[(R)-4'-Phosphopantothenoyl]-L-cysteine carboxy-lyase | H+ + (R)-4'-Phosphopantothenoyl-L-cysteine -> CO2 + Phosphopantetheine | cytosol | 4.1.1.36 | (1302250_._3_._peg_._1820 or 1302250_._3_._peg_._3277 or 1302250_._3_._peg_._3278) and (1302250_._3_._peg_._1820 or 1302250_._3_._peg_._3277 or 1302250_._3_._peg_._3278) | -
ATP:pantetheine-4'-phosphate adenylyltransferase | ATP + Phosphopantetheine <-> PPi + Dephospho-CoA | cytosol | 2.7.7.3 | 1302250_._3_._peg_._1366 or 1302250_._3_._peg_._1367 | -
ATP:pantothenate 4'-phosphotransferase | ATP + Pantetheine <-> ADP + H+ + Phosphopantetheine | cytosol | 2.7.1.33, 2.7.1.34 | 1302250_._3_._peg_._257 | -
[Acyl-carrier-protein] 4'-pantetheine-phosphohydrolase | 2 H+ + Phosphopantetheine + apo-ACP -> H2O + ACP | cytosol | 3.1.4.14 | - | -
(R)-4'-Phosphopantothenate:L-cysteine ligase | ATP + L-Cysteine + 4-phosphopantothenate -> PPi + AMP + 2 H+ + (R)-4'-Phosphopantothenoyl-L-cysteine | cytosol | 6.3.2.5, 6.3.2.51 | 1302250_._3_._peg_._1820 or 1302250_._3_._peg_._3277 or 1302250_._3_._peg_._3278 | -

Subsystem: Pantothenate and CoA biosynthesis